Transport in [Ruminococcus] sp. CAG:382 (metagenomic species pangenome msp_0686)
Subsystem of Gut microbiome atlas model msp_0686, a genome-scale metabolic model of [Ruminococcus] sp. CAG:382 (metagenomic species pangenome msp_0686). It holds 153 reactions.
The model file names no subsystems; reactions are grouped by the subsystem or pathway that their identifiers have in BiGG, VMH, KEGG or MetaCyc, so a group may be only a fragment of its pathway.

1. t_Cl
   Cl- [boundary] <-> Cl- [cytosol]

2. t_Sulfate
   Sulfate [boundary] <-> Sulfate [cytosol]

3. t_Cu2+
   Cu2+ [boundary] <-> Cu2+ [cytosol]

4. t_Mg
   Mg [boundary] <-> Mg [cytosol]

5. t_Ca2+
   Ca2+ [boundary] <-> Ca2+ [cytosol]

6. t_NH3
   NH3 [boundary] <-> NH3 [cytosol]

7. t_H2O
   H2O [boundary] <-> H2O [cytosol]

8. t_Biomass
   Biomass [boundary] <-> Biomass [cytosol]

9. t_D-Lactate
   D-Lactate [boundary] <-> D-Lactate [cytosol]

10. t_Ethanol
   Ethanol [boundary] <-> Ethanol [cytosol]

11. t_Formate
   Formate [boundary] <-> Formate [cytosol]

12. t_H2
   H2 [boundary] <-> H2 [cytosol]

13. t_L-Lactate
   L-Lactate [boundary] <-> L-Lactate [cytosol]

14. t_Nitrite
   Nitrite [boundary] <-> Nitrite [cytosol]

15. t_Phosphate
   Phosphate [boundary] <-> Phosphate [cytosol]

16. t_Propionate
   Propionate [boundary] <-> Propionate [cytosol]

17. t_O2
   O2 [boundary] <-> O2 [cytosol]

18. t_D-Glucose
   D-Glucose [boundary] <-> D-Glucose [cytosol]

19. t_CO2
   CO2 [boundary] <-> CO2 [cytosol]

20. t_Acetate
   Acetate [boundary] <-> Acetate [cytosol]

21. t_Succinate
   Succinate [boundary] <-> Succinate [cytosol]

22. t_H2S
   H2S [boundary] <-> H2S [cytosol]

23. t_Fe2
   Fe2+ [boundary] <-> Fe2+ [cytosol]

24. t_fe3
   fe3 [boundary] <-> fe3 [cytosol]

25. t_Acetaldehyde
   Acetaldehyde [boundary] <-> Acetaldehyde [cytosol]

26. t_Adenosine
   Adenosine [boundary] <-> Adenosine [cytosol]

27. t_AMP
   AMP [boundary] <-> AMP [cytosol]

28. t_Amylotriose
   Amylotriose [boundary] <-> Amylotriose [cytosol]

29. t_BIOT
   BIOT [boundary] <-> BIOT [cytosol]

30. t_Choline
   Choline [boundary] <-> Choline [cytosol]

31. t_Cytidine
   Cytidine [boundary] <-> Cytidine [cytosol]

32. t_Cytosine
   Cytosine [boundary] <-> Cytosine [cytosol]

33. t_DAlanine
   D-Alanine [boundary] <-> D-Alanine [cytosol]

34. t_Deoxyadenosine
   Deoxyadenosine [boundary] <-> Deoxyadenosine [cytosol]

35. t_Deoxycytidine
   Deoxycytidine [boundary] <-> Deoxycytidine [cytosol]

36. t_Deoxyguanosine
   Deoxyguanosine [boundary] <-> Deoxyguanosine [cytosol]

37. t_Deoxyinosine
   Deoxyinosine [boundary] <-> Deoxyinosine [cytosol]

38. t_Deoxyuridine
   Deoxyuridine [boundary] <-> Deoxyuridine [cytosol]

39. t_DRibose
   D-Ribose [boundary] <-> D-Ribose [cytosol]

40. t_DSerine
   D-Serine [boundary] <-> D-Serine [cytosol]

41. t_GLUM
   GLUM [boundary] <-> GLUM [cytosol]

42. t_Glycerol
   Glycerol [boundary] <-> Glycerol [cytosol]

43. t_GSH
   GSH [boundary] <-> GSH [cytosol]

44. t_Guanine
   Guanine [boundary] <-> Guanine [cytosol]

45. t_H2S2O3
   H2S2O3 [boundary] <-> H2S2O3 [cytosol]

46. t_Heme
   Heme [boundary] <-> Heme [cytosol]

47. t_Homocysteine
   Homocysteine [boundary] <-> Homocysteine [cytosol]

48. t_HYXN
   HYXN [boundary] <-> HYXN [cytosol]

49. t_Inosine
   Inosine [boundary] <-> Inosine [cytosol]

50. t_LACT
   LACT [boundary] <-> LACT [cytosol]

51. t_LAlanine
   L-Alanine [boundary] <-> L-Alanine [cytosol]

52. t_LArginine
   L-Arginine [boundary] <-> L-Arginine [cytosol]

53. t_LAsparagine
   L-Asparagine [boundary] <-> L-Asparagine [cytosol]

54. t_LAspartate
   L-Aspartate [boundary] <-> L-Aspartate [cytosol]

55. t_LCysteine
   L-Cysteine [boundary] <-> L-Cysteine [cytosol]

56. t_LGlutamate
   L-Glutamate [boundary] <-> L-Glutamate [cytosol]

57. t_LGlutamine
   L-Glutamine [boundary] <-> L-Glutamine [cytosol]

58. t_LHistidine
   L-Histidine [boundary] <-> L-Histidine [cytosol]

59. t_LInositol
   L-Inositol [boundary] <-> L-Inositol [cytosol]

60. t_LIsoleucine
   L-Isoleucine [boundary] <-> L-Isoleucine [cytosol]

61. t_LLeucine
   L-Leucine [boundary] <-> L-Leucine [cytosol]

62. t_LLysine
   L-Lysine [boundary] <-> L-Lysine [cytosol]

63. t_LMethionine
   L-Methionine [boundary] <-> L-Methionine [cytosol]

64. t_LPhenylalanine
   L-Phenylalanine [boundary] <-> L-Phenylalanine [cytosol]

65. t_LThreonine
   L-Threonine [boundary] <-> L-Threonine [cytosol]

66. t_LTryptophan
   L-Tryptophan [boundary] <-> L-Tryptophan [cytosol]

67. t_LTyrosine
   L-Tyrosine [boundary] <-> L-Tyrosine [cytosol]

68. t_LValine
   L-Valine [boundary] <-> L-Valine [cytosol]

69. t_Maltose
   Maltose [boundary] <-> Maltose [cytosol]

70. t_Niacin
   Niacin [boundary] <-> Niacin [cytosol]

71. t_Ornithine
   Ornithine [boundary] <-> Ornithine [cytosol]

72. t_PPi
   PPi [boundary] <-> PPi [cytosol]

73. t_Pyridoxol
   Pyridoxol [boundary] <-> Pyridoxol [cytosol]

74. t_XAN
   XAN [boundary] <-> XAN [cytosol]

75. t_5Deoxyadenosine
   5'-Deoxyadenosine [boundary] <-> 5'-Deoxyadenosine [cytosol]

76. t_Acetoacetate
   Acetoacetate [boundary] <-> Acetoacetate [cytosol]

77. t_Calomide
   Calomide [boundary] <-> Calomide [cytosol]

78. t_Citrate
   Citrate [boundary] <-> Citrate [cytosol]

79. t_CysGly
   Cys-Gly [boundary] <-> Cys-Gly [cytosol]

80. t_Glycine
   Glycine [boundary] <-> Glycine [cytosol]

81. t_Glycolaldehyde
   Glycolaldehyde [boundary] <-> Glycolaldehyde [cytosol]

82. t_LProline
   L-Proline [boundary] <-> L-Proline [cytosol]

83. t_Maltohexaose
   Maltohexaose [boundary] <-> Maltohexaose [cytosol]

84. t_Methanol
   Methanol [boundary] <-> Methanol [cytosol]

85. t_NAcetylDglucosamine
   N-Acetyl-D-glucosamine [boundary] <-> N-Acetyl-D-glucosamine [cytosol]

86. t_PM
   PM [boundary] <-> PM [cytosol]

87. t_Putrescine
   Putrescine [boundary] <-> Putrescine [cytosol]

88. t_Pyridoxal
   Pyridoxal [boundary] <-> Pyridoxal [cytosol]

89. t_Riboflavin
   Riboflavin [boundary] <-> Riboflavin [cytosol]

90. t_Salicin
   Salicin [boundary] <-> Salicin [cytosol]

91. t_Sorbitol
   Sorbitol [boundary] <-> Sorbitol [cytosol]

92. t_Spermidine
   Spermidine [boundary] <-> Spermidine [cytosol]

93. t_Sucrose
   Sucrose [boundary] <-> Sucrose [cytosol]

94. t_Taurine
   Taurine [boundary] <-> Taurine [cytosol]

95. t_Thiamin
   Thiamin [boundary] <-> Thiamin [cytosol]

96. t_Thymidine
   Thymidine [boundary] <-> Thymidine [cytosol]

97. t_Thyminose
   Thyminose [boundary] <-> Thyminose [cytosol]

98. t_TRHL
   TRHL [boundary] <-> TRHL [cytosol]

99. t_Uracil
   Uracil [boundary] <-> Uracil [cytosol]

100. t_Uridine
   Uridine [boundary] <-> Uridine [cytosol]

101. t_Ursin
   Ursin [boundary] <-> Ursin [cytosol]

102. t_Mn2+
   Mn2+ [boundary] <-> Mn2+ [cytosol]

103. t_Fumarate
   Fumarate [boundary] <-> Fumarate [cytosol]

104. t_Adenine
   Adenine [boundary] <-> Adenine [cytosol]

105. t_Nicotinamide
   Nicotinamide [boundary] <-> Nicotinamide [cytosol]

106. t_4-Hydroxybenzoate
   4-Hydroxybenzoate [boundary] <-> 4-Hydroxybenzoate [cytosol]

107. t_Co2+
   Co2+ [boundary] <-> Co2+ [cytosol]

108. t_D-Glutamate
   D-Glutamate [boundary] <-> D-Glutamate [cytosol]

109. t_Chorismate
   Chorismate [boundary] <-> Chorismate [cytosol]

110. t_Folate
   Folate [boundary] <-> Folate [cytosol]

111. t_N-Acetyl-D-mannosamine
   N-Acetyl-D-mannosamine [boundary] <-> N-Acetyl-D-mannosamine [cytosol]

112. t_Siroheme
   Siroheme [boundary] <-> Siroheme [cytosol]

113. t_Menaquinone 7
   Menaquinone 7 [boundary] <-> Menaquinone 7 [cytosol]

114. NADH dehydrogenase (menaquinone-7 & 4 protons) (rxn13727), EC 1.6.5.3
   NADH [cytosol] + 5 H+ [cytosol] + Menaquinone 7 [cytosol] -> NAD [cytosol] + mql7 [cytosol] + 4 H+ [extracellularC]

115. NADH dehydrogenase (Menaquinone 7 & 2 protons) (rxn12665)
   NADH [cytosol] + 3 H+ [cytosol] + Menaquinone 7 [cytosol] -> NAD [cytosol] + mql7 [cytosol] + 2 H+ [extracellularC]

116. t_2-Demethylmenaquinone 8
   2-Demethylmenaquinone 8 [boundary] <-> 2-Demethylmenaquinone 8 [cytosol]

117. NADH dehydrogenase (demethylmenaquinone-8 & 3 protons) (periplasm) (rxn08974), EC 1.6.5.3
   NADH [cytosol] + 2-Demethylmenaquinone 8 [cytosol] + H+ [extracellularC] -> NAD [cytosol] + 2-Demethylmenaquinol 8 [cytosol]

118. NADH dehydrogenase (demethylmenaquinone-8 & 2.8 protons) (rxn10124), EC 1.6.5.3
   NADH [cytosol] + 3.8 H+ [cytosol] + 2-Demethylmenaquinone 8 [cytosol] -> NAD [cytosol] + 2-Demethylmenaquinol 8 [cytosol] + 2.8 H+ [extracellularC]

119. t_Menaquinone 8
   Menaquinone 8 [boundary] <-> Menaquinone 8 [cytosol]

120. NADH dehydrogenase (menaquinone-8 & 3 protons) (periplasm) (rxn08973), EC 1.6.5.3
   NADH [cytosol] + 4 H+ [cytosol] + Menaquinone 8 [cytosol] -> NAD [cytosol] + Menaquinol 8 [cytosol] + 3 H+ [extracellularC]

121. NADH dehydrogenase (menaquinone-8 & 2 protons) (rxn10123), EC 1.6.5.3
   NADH [cytosol] + 3 H+ [cytosol] + Menaquinone 8 [cytosol] -> NAD [cytosol] + Menaquinol 8 [cytosol] + 2 H+ [extracellularC]

122. t_Ubiquinone-8
   Ubiquinone-8 [boundary] <-> Ubiquinone-8 [cytosol]

123. t_2-Oxobutyrate
   2-Oxobutyrate [boundary] <-> 2-Oxobutyrate [cytosol]

124. t_3MOP
   3MOP [boundary] <-> 3MOP [cytosol]

125. t_Neu5Ac
   Neu5Ac [boundary] <-> Neu5Ac [cytosol]

126. t_Glycerol-3-phosphate
   Glycerol-3-phosphate [boundary] <-> Glycerol-3-phosphate [cytosol]

127. t_H+
   H+ [boundary] <-> H+ [cytosol]

128. t_Nicotinamide ribonucleotide
   Nicotinamide ribonucleotide [boundary] <-> Nicotinamide ribonucleotide [cytosol]

129. t_PAN
   PAN [boundary] <-> PAN [cytosol]

130. t_Pyridoxal phosphate
   Pyridoxal phosphate [boundary] <-> Pyridoxal phosphate [cytosol]

131. t_Zn2+
   Zn2+ [boundary] <-> Zn2+ [cytosol]

132. t_1,2-Diacyl-sn-glycerol dioctadecanoyl
   1,2-Diacyl-sn-glycerol dioctadecanoyl [boundary] <-> 1,2-Diacyl-sn-glycerol dioctadecanoyl [cytosol]

133. t_meso-2,6-Diaminopimelate
   meso-2,6-Diaminopimelate [boundary] <-> meso-2,6-Diaminopimelate [cytosol]

134. t_L-Serine
   L-Serine [boundary] <-> L-Serine [cytosol]

135. t_D-Fructose
   D-Fructose [boundary] <-> D-Fructose [cytosol]

136. t_D-Mannose
   D-Mannose [boundary] <-> D-Mannose [cytosol]

137. t_Cholesterol
   Cholesterol [boundary] <-> Cholesterol [cytosol]

138. t_beta D-Galactose
   beta D-Galactose [boundary] <-> beta D-Galactose [cytosol]

139. t_L-Fucose
   L-Fucose [boundary] <-> L-Fucose [cytosol]

140. t_Starch
   Starch [boundary] <-> Starch [cytosol]

141. t_octanoate
   octanoate [boundary] <-> octanoate [cytosol]

142. t_Melibiose
   Melibiose [boundary] <-> Melibiose [cytosol]

143. t_Amylose
   Amylose [boundary] <-> Amylose [cytosol]

144. t_Raffinose_Melitose
   Melitose [boundary] <-> Melitose [cytosol]

145. t_Isovaleric_acid
   Isovaleric acid [boundary] <-> Isovaleric acid [cytosol]

146. t_H2O2
   H2O2 [boundary] <-> H2O2 [cytosol]

147. t_Nitric_oxide
   NO [boundary] <-> NO [cytosol]

148. NADH dehydrogenase (ubiquinone-8 & 3 protons) (periplasm) (rxn08972), EC 1.6.5.3
   NADH [cytosol] + 4 H+ [cytosol] + Ubiquinone-8 [cytosol] -> NAD [cytosol] + Ubiquinol-8 [cytosol] + 3 H+ [extracellularC]

149. NADH:ubiquinone oxidoreductase (rxn06111), EC 1.6.5.3, 1.6.99.3
   QH2 [cytosol] -> Q [cytosol] + 2 H+ [extracellularC]

150. NADH dehydrogenase (ubiquinone-8 & 4 protons) (rxn13726), EC 1.6.5.3
   NADH [cytosol] + 5 H+ [cytosol] + Ubiquinone-8 [cytosol] -> NAD [cytosol] + Ubiquinol-8 [cytosol] + 4 H+ [extracellularC]

151. NADH dehydrogenase (methylmenaquinone-7 & 4 protons) (rxn13729), EC 1.6.5.3
   NADH [cytosol] + 5 H+ [cytosol] + methylmenaquinone 7 [cytosol] -> NAD [cytosol] + methymenaquinol 7 [cytosol] + 4 H+ [extracellularC]

152. NADH dehydrogenase (ubiquinone-8 & 3.5 protons) (rxn10122), EC 1.6.5.3
   NADH [cytosol] + 4.5 H+ [cytosol] + Ubiquinone-8 [cytosol] -> NAD [cytosol] + Ubiquinol-8 [cytosol] + 3.5 H+ [extracellularC]

153. t_Sulfite
   Sulfite [boundary] <-> Sulfite [cytosol]